Fatty acid metabolism - Nostoc sp. UHCC 0926
KEGG pathway nosq01212
Organism: Nostoc sp. UHCC 0926 (Prokaryotes > Bacteria > Cyanobacteriota > Nostoc)
The steps and any description are KEGG's general ones. This genome's genes are matched to them by orthology.
Only part of this genome's gene assignments is listed here.
Class: Pathway map

Fatty acid biosynthesis, elongation (module M00083, complete in this genome):
1) Acetyl-[acyl-carrier protein] + Malonyl-[acyl-carrier protein] => Acetoacetyl-[acp]. Reaction R04355.
2) Acetoacetyl-[acp] => (3R)-3-Hydroxybutanoyl-[acyl-carrier protein]. (3R)-3-Hydroxybutanoyl-[acyl-carrier protein] + NADP+ <=> Acetoacetyl-[acp] + NADPH + H+ (R04533, EC 1.1.1.100). Catalysed by 3-oxoacyl-[acyl-carrier protein] reductase: PQG02_19550, PQG02_34950.
3) (3R)-3-Hydroxybutanoyl-[acyl-carrier protein] => But-2-enoyl-[acyl-carrier protein]. (3R)-3-Hydroxybutanoyl-[acyl-carrier protein] <=> But-2-enoyl-[acyl-carrier protein] + H2O (R04428, EC 4.2.1.59). Catalysed by 3-hydroxyacyl-[acyl-carrier-protein] dehydratase: fabZ (PQG02_17635).
4) But-2-enoyl-[acyl-carrier protein] => Butyryl-[acp]. Butyryl-[acp] + NAD+ <=> But-2-enoyl-[acyl-carrier protein] + NADH + H+ (R04429, EC 1.3.1.9). Catalysed by enoyl-[acyl-carrier protein] reductase I: fabI (PQG02_26000). Alternatively: Butyryl-[acp] + NADP+ <=> But-2-enoyl-[acyl-carrier protein] + NADPH + H+ (R04430, EC 1.3.1.10). Catalysed by enoyl-[acyl-carrier protein] reductase I: fabI.
5) Butyryl-[acp] + Malonyl-[acyl-carrier protein] => 3-Oxohexanoyl-[acp]. Reaction R04952.
6) 3-Oxohexanoyl-[acp] => (3R)-3-Hydroxyhexanoyl-[acyl-carrier protein]. (3R)-3-Hydroxyhexanoyl-[acyl-carrier protein] + NADP+ <=> 3-Oxohexanoyl-[acp] + NADPH + H+ (R04953, EC 1.1.1.100). Catalysed by 3-oxoacyl-[acyl-carrier protein] reductase: PQG02_19550, PQG02_34950.
7) (3R)-3-Hydroxyhexanoyl-[acyl-carrier protein] => trans-Hex-2-enoyl-[acp]. (3R)-3-Hydroxyhexanoyl-[acyl-carrier protein] <=> trans-Hex-2-enoyl-[acp] + H2O (R04954, EC 4.2.1.59). Catalysed by 3-hydroxyacyl-[acyl-carrier-protein] dehydratase: fabZ.
8) trans-Hex-2-enoyl-[acp] => Hexanoyl-[acp]. Hexanoyl-[acp] + NAD+ <=> trans-Hex-2-enoyl-[acp] + NADH + H+ (R04955, EC 1.3.1.9). Catalysed by enoyl-[acyl-carrier protein] reductase I: fabI. Alternatively: Hexanoyl-[acp] + NADP+ <=> trans-Hex-2-enoyl-[acp] + NADPH + H+ (R04956, EC 1.3.1.10). Catalysed by enoyl-[acyl-carrier protein] reductase I: fabI.
9) Hexanoyl-[acp] + Malonyl-[acyl-carrier protein] => 3-Oxooctanoyl-[acp]. Reaction R04957.
10) 3-Oxooctanoyl-[acp] => (3R)-3-Hydroxyoctanoyl-[acyl-carrier protein]. (3R)-3-Hydroxyoctanoyl-[acyl-carrier protein] + NADP+ <=> 3-Oxooctanoyl-[acp] + NADPH + H+ (R04536, EC 1.1.1.100). Catalysed by 3-oxoacyl-[acyl-carrier protein] reductase: PQG02_19550, PQG02_34950.
11) (3R)-3-Hydroxyoctanoyl-[acyl-carrier protein] => trans-Oct-2-enoyl-[acp]. (3R)-3-Hydroxyoctanoyl-[acyl-carrier protein] <=> trans-Oct-2-enoyl-[acp] + H2O (R04537, EC 4.2.1.59). Catalysed by 3-hydroxyacyl-[acyl-carrier-protein] dehydratase: fabZ.
12) trans-Oct-2-enoyl-[acp] => Octanoyl-[acp]. Octanoyl-[acp] + NAD+ <=> trans-Oct-2-enoyl-[acp] + NADH + H+ (R04958, EC 1.3.1.9). Catalysed by enoyl-[acyl-carrier protein] reductase I: fabI. Alternatively: Octanoyl-[acp] + NADP+ <=> trans-Oct-2-enoyl-[acp] + NADPH + H+ (R04959, EC 1.3.1.10). Catalysed by enoyl-[acyl-carrier protein] reductase I: fabI.
13) Octanoyl-[acp] + Malonyl-[acyl-carrier protein] => 3-Oxodecanoyl-[acp]. Reaction R04960.
14) 3-Oxodecanoyl-[acp] => (3R)-3-Hydroxydecanoyl-[acyl-carrier protein]. (3R)-3-Hydroxydecanoyl-[acyl-carrier protein] + NADP+ <=> 3-Oxodecanoyl-[acp] + NADPH (R04534, EC 1.1.1.100). Catalysed by 3-oxoacyl-[acyl-carrier protein] reductase: PQG02_19550, PQG02_34950.
15) (3R)-3-Hydroxydecanoyl-[acyl-carrier protein] => trans-Dec-2-enoyl-[acp]. (3R)-3-Hydroxydecanoyl-[acyl-carrier protein] <=> trans-Dec-2-enoyl-[acp] + H2O (R04535, EC 4.2.1.59). Catalysed by 3-hydroxyacyl-[acyl-carrier-protein] dehydratase: fabZ.
16) trans-Dec-2-enoyl-[acp] => Decanoyl-[acp]. Decanoyl-[acp] + NAD+ <=> trans-Dec-2-enoyl-[acp] + NADH + H+ (R04961, EC 1.3.1.9). Catalysed by enoyl-[acyl-carrier protein] reductase I: fabI. Alternatively: Decanoyl-[acp] + NADP+ <=> trans-Dec-2-enoyl-[acp] + NADPH + H+ (R04962, EC 1.3.1.10). Catalysed by enoyl-[acyl-carrier protein] reductase I: fabI.
17) Decanoyl-[acp] + Malonyl-[acyl-carrier protein] => 3-Oxododecanoyl-[acp]. Reaction R04963.
18) 3-Oxododecanoyl-[acp] => (3R)-3-Hydroxydodecanoyl-[acyl-carrier protein]. (3R)-3-Hydroxydodecanoyl-[acyl-carrier protein] + NADP+ <=> 3-Oxododecanoyl-[acp] + NADPH + H+ (R04964, EC 1.1.1.100). Catalysed by 3-oxoacyl-[acyl-carrier protein] reductase: PQG02_19550, PQG02_34950.
19) (3R)-3-Hydroxydodecanoyl-[acyl-carrier protein] => trans-Dodec-2-enoyl-[acp]. (3R)-3-Hydroxydodecanoyl-[acyl-carrier protein] <=> trans-Dodec-2-enoyl-[acp] + H2O (R04965, EC 4.2.1.59). Catalysed by 3-hydroxyacyl-[acyl-carrier-protein] dehydratase: fabZ.
20) trans-Dodec-2-enoyl-[acp] => Dodecanoyl-[acyl-carrier protein]. Dodecanoyl-[acyl-carrier protein] + NAD+ <=> trans-Dodec-2-enoyl-[acp] + NADH + H+ (R04724, EC 1.3.1.9). Catalysed by enoyl-[acyl-carrier protein] reductase I: fabI. Alternatively: Dodecanoyl-[acyl-carrier protein] + NADP+ <=> trans-Dodec-2-enoyl-[acp] + NADPH + H+ (R04725, EC 1.3.1.10). Catalysed by enoyl-[acyl-carrier protein] reductase I: fabI.
21) Dodecanoyl-[acyl-carrier protein] + Malonyl-[acyl-carrier protein] => 3-Oxotetradecanoyl-[acp]. Reaction R04726.
22) 3-Oxotetradecanoyl-[acp] => (3R)-3-Hydroxytetradecanoyl-[acyl-carrier protein]. (3R)-3-Hydroxytetradecanoyl-[acyl-carrier protein] + NADP+ <=> 3-Oxotetradecanoyl-[acp] + NADPH + H+ (R04566, EC 1.1.1.100). Catalysed by 3-oxoacyl-[acyl-carrier protein] reductase: PQG02_19550, PQG02_34950.
23) (3R)-3-Hydroxytetradecanoyl-[acyl-carrier protein] => trans-Tetradec-2-enoyl-[acp]. (3R)-3-Hydroxytetradecanoyl-[acyl-carrier protein] <=> trans-Tetradec-2-enoyl-[acp] + H2O (R04568, EC 4.2.1.59). Catalysed by 3-hydroxyacyl-[acyl-carrier-protein] dehydratase: fabZ.
24) trans-Tetradec-2-enoyl-[acp] => Tetradecanoyl-[acp]. Tetradecanoyl-[acp] + NAD+ <=> trans-Tetradec-2-enoyl-[acp] + NADH + H+ (R04966, EC 1.3.1.9). Catalysed by enoyl-[acyl-carrier protein] reductase I: fabI. Alternatively: Tetradecanoyl-[acp] + NADP+ <=> trans-Tetradec-2-enoyl-[acp] + NADPH + H+ (R04967, EC 1.3.1.10). Catalysed by enoyl-[acyl-carrier protein] reductase I: fabI.
25) Tetradecanoyl-[acp] + Malonyl-[acyl-carrier protein] => 3-Oxohexadecanoyl-[acp]. Reaction R04968.
26) 3-Oxohexadecanoyl-[acp] => (3R)-3-Hydroxypalmitoyl-[acyl-carrier protein]. (3R)-3-Hydroxypalmitoyl-[acyl-carrier protein] + NADP+ <=> 3-Oxohexadecanoyl-[acp] + NADPH + H+ (R04543, EC 1.1.1.100). Catalysed by 3-oxoacyl-[acyl-carrier protein] reductase: PQG02_19550, PQG02_34950.
27) (3R)-3-Hydroxypalmitoyl-[acyl-carrier protein] => trans-Hexadec-2-enoyl-[acp]. (3R)-3-Hydroxypalmitoyl-[acyl-carrier protein] <=> trans-Hexadec-2-enoyl-[acp] + H2O (R04544, EC 4.2.1.59). Catalysed by 3-hydroxyacyl-[acyl-carrier-protein] dehydratase: fabZ.
28) trans-Hexadec-2-enoyl-[acp] => Hexadecanoyl-[acp]. Hexadecanoyl-[acp] + NAD+ <=> trans-Hexadec-2-enoyl-[acp] + NADH + H+ (R04969, EC 1.3.1.9). Catalysed by enoyl-[acyl-carrier protein] reductase I: fabI. Alternatively: Hexadecanoyl-[acp] + NADP+ <=> trans-Hexadec-2-enoyl-[acp] + NADPH + H+ (R04970, EC 1.3.1.10). Catalysed by enoyl-[acyl-carrier protein] reductase I: fabI.

Further reactions:
* Acetyl-CoA => Malonyl-CoA. ATP + Acetyl-CoA + HCO3- <=> ADP + Orthophosphate + Malonyl-CoA (R00742, EC 6.4.1.2). Catalysed by acetyl-CoA carboxylase, biotin carboxylase subunit: accC (PQG02_03810); acetyl-CoA carboxylase carboxyl transferase subunit beta: accD (PQG02_30345); acetyl-CoA carboxylase biotin carboxyl carrier protein: accB (PQG02_09225).
* Malonyl-CoA => Malonyl-[acyl-carrier protein]. Malonyl-CoA + Acyl-carrier protein <=> CoA + Malonyl-[acyl-carrier protein] (R01626, EC 2.3.1.39). Catalysed by [acyl-carrier-protein] S-malonyltransferase: fabD (PQG02_01760).
* 3-Oxostearoyl-[acp] => (3R)-3-Hydroxyoctadecanoyl-[acyl-carrier protein]. 3-Oxostearoyl-[acp] + NADPH + H+ <=> (3R)-3-Hydroxyoctadecanoyl-[acyl-carrier protein] + NADP+ (R07763, EC 1.1.1.100). Catalysed by 3-oxoacyl-[acyl-carrier protein] reductase: PQG02_19550, PQG02_34950.
* (3R)-3-Hydroxyoctadecanoyl-[acyl-carrier protein] => (2E)-Octadecenoyl-[acp]. (3R)-3-Hydroxyoctadecanoyl-[acyl-carrier protein] <=> (2E)-Octadecenoyl-[acp] + H2O (R07764, EC 2.3.1.-, 4.2.1.-). Catalysed by 3-hydroxyacyl-[acyl-carrier-protein] dehydratase: fabZ.
* (2E)-Octadecenoyl-[acp] => Octadecanoyl-[acyl-carrier protein]. (2E)-Octadecenoyl-[acp] + NADH + H+ <=> Octadecanoyl-[acyl-carrier protein] + NAD+ (R07765, EC 1.3.1.9). Catalysed by enoyl-[acyl-carrier protein] reductase I: fabI.

Modules complete in this genome:
* Fatty acid biosynthesis, elongation (M00083)
